YK0001 (franciscozorrilla/melanie_screen_GEMs): Cofactor and Prosthetic Group Biosynthesis
Organism: an organism or community that the file does not name
105 reactions and 73 genes.
The model file names no subsystems; reactions are grouped by the subsystem or pathway that their identifiers have in BiGG, VMH, KEGG or MetaCyc, so a group may be only a fragment of its pathway.

reaction | equation | compartment | EC | gene rule | PMID
ACPS1: Acyl-carrier protein synthase | Apoprotein + CoA => Acyl carrier protein + H+ + Adenosine 3',5'-bisphosphate | cytosol | 2.7.8.7 | NZ_CP059048_1_779 | -
ADCS: 4-amino-4-deoxychorismate synthase | Chorismate + L-Glutamine => 4-amino-4-deoxychorismate + L-Glutamate | cytosol | 2.6.1.85 | NZ_CP059048_1_1313 or (NZ_CP059048_1_1312 and NZ_CP059048_1_1313) | -
ADCL: 4-aminobenzoate synthase | 4-amino-4-deoxychorismate => 4-Aminobenzoate + H+ + Pyruvate | cytosol | 4.1.3.38 | NZ_CP059048_1_527 | -
DXPS: 1-deoxy-D-xylulose 5-phosphate synthase | Glyceraldehyde 3-phosphate + H+ + Pyruvate => CO2 + 1-deoxy-D-xylulose 5-phosphate | cytosol | 2.2.1.7 | NZ_CP059048_1_1414 or NZ_CP059048_1_1692 | -
DXPRIi: 1-deoxy-D-xylulose reductoisomerase | 1-deoxy-D-xylulose 5-phosphate + H+ + NADPH => 2-C-methyl-D-erythritol 4-phosphate + NADP+ | cytosol | 1.1.1.267 | - | -
MEPCT: 2-C-methyl-D-erythritol 4-phosphate cytidylyltransferase | 2-C-methyl-D-erythritol 4-phosphate + CTP + H+ => 4-(cytidine 5'-diphospho)-2-C-methyl-D-erythritol + Diphosphate | cytosol | 2.7.7.60 | - | -
CDPMEK: 4-(cytidine 5'-diphospho)-2-C-methyl-D-erythritol kinase | 4-(cytidine 5'-diphospho)-2-C-methyl-D-erythritol + ATP => 2-phospho-4-(cytidine 5'-diphospho)-2-C-methyl-D-erythritol + ADP + H+ | cytosol | 2.7.1.148 | - | -
MECDPS: 2-C-methyl-D-erythritol 2,4-cyclodiphosphate synthase | 2-phospho-4-(cytidine 5'-diphospho)-2-C-methyl-D-erythritol => 2-C-methyl-D-erythritol 2,4-cyclodiphosphate + CMP | cytosol | 4.6.1.12 | - | -
DHFS: Dihydrofolate synthase | ATP + Dihydropteroate + L-Glutamate => ADP + 7,8-Dihydrofolate + H+ + Phosphate | cytosol | 6.3.2.17 | NZ_CP059048_1_1056 or NZ_CP059048_1_1058 | -
DHFR: Dihydrofolate reductase | 7,8-Dihydrofolate + H+ + NADPH <=> NADP+ + 5,6,7,8-Tetrahydrofolate | cytosol | 1.5.1.3 | NZ_CP059048_1_1050 or NZ_CP059048_1_1973 | -
GLUTRS: Glutamyl-tRNA synthetase | ATP + L-Glutamate + TRNA (Glu) => AMP + L-Glutamyl-tRNA(Glu) + Diphosphate | cytosol | 6.1.1.24 | NZ_CP059048_1_2103 | -
GLUTRR: Glutamyl-tRNA reductase | L-Glutamyl-tRNA(Glu) + H+ + NADPH => L-Glutamate 1-semialdehyde + NADP+ + TRNA (Glu) | cytosol | 1.2.1.70 | - | -
G1SAT: Glutamate-1-semialdehyde aminotransferase | L-Glutamate 1-semialdehyde <=> 5-Amino-4-oxopentanoate | cytosol | 5.4.3.8 | - | -
PPBNGS: Porphobilinogen synthase | 2 5-Amino-4-oxopentanoate => H+ + 2 H2O + Porphobilinogen | cytosol | 4.2.1.24 | - | -
HMBS: Hydroxymethylbilane synthase | H2O + 4 Porphobilinogen => Hydroxymethylbilane + 4 Ammonium | cytosol | 4.3.1.8 | - | -
UPP3S: Uroporphyrinogen-III synthase | Hydroxymethylbilane => H2O + Uroporphyrinogen III | cytosol | 4.2.1.75 | - | -
UPPDC1: Uroporphyrinogen decarboxylase (uroporphyrinogen III) | 4 H+ + Uroporphyrinogen III => 4 CO2 + Coproporphyrinogen III | cytosol | 4.1.1.37 | - | -
CPPPGO: Coproporphyrinogen oxidase (O2 required) | Coproporphyrinogen III + 2 H+ + O2 => 2 CO2 + 2 H2O + Protoporphyrinogen IX | cytosol | 1.3.3.3 | NZ_CP059048_1_1039 | -
PPPGO: Protoporphyrinogen oxidase (aerobic) | 1.5 O2 + Protoporphyrinogen IX => 3 H2O + Protoporphyrin | cytosol | 1.3.3.4 | NZ_CP059048_1_476 | -
FCLT: Ferrochelatase | Fe2+ + Protoporphyrin => 2 H+ + Protoheme | cytosol | 4.99.1.1 | NZ_CP059048_1_1508 | -
OHPBAT: O-Phospho-4-hydroxy-L-threonine:2-oxoglutarate aminotransferase | L-Glutamate + 2-Oxo-3-hydroxy-4-phosphobutanoate <=> 2-Oxoglutarate + O-Phospho-4-hydroxy-L-threonine | cytosol | 2.6.1.52 | NZ_CP059048_1_481 | -
4HTHRS: 4-Hydroxy-L-threonine synthase | H2O + O-Phospho-4-hydroxy-L-threonine => 4-Hydroxy-L-threonine + Phosphate | cytosol | 4.2.3.1 | NZ_CP059048_1_2146 | -
4HTHRK: 4-Hydroxy-L-threonine kinase | 4-Hydroxy-L-threonine + ATP => ADP + H+ + O-Phospho-4-hydroxy-L-threonine | cytosol | 2.7.1 | - | -
AMMQLT8: S-adenosylmethione:2-demthylmenaquinole methyltransferase (menaquinone 8) | 2-Demethylmenaquinol 8 + S-Adenosyl-L-methionine => S-Adenosyl-L-homocysteine + H+ + Menaquinol 8 | cytosol | 2.1.1.163 | NZ_CP059048_1_1205 | -
APRAUR: 5-amino-6-(5-phosphoribosylamino)uracil reductase | 5-Amino-6-(5'-phosphoribosylamino)uracil + H+ + NADPH => 5-Amino-6-(5'-phosphoribitylamino)uracil + NADP+ | cytosol | 1.1.1.193 | NZ_CP059048_1_937 | -
PMDPHT: Pyrimidine phosphatase | 5-Amino-6-(5'-phosphoribitylamino)uracil + H2O => 4-(1-D-Ribitylamino)-5-aminouracil + Phosphate | cytosol | 3.1.3.- | - | -
RBFSa: Riboflavin synthase | 4-(1-D-Ribitylamino)-5-aminouracil + 3,4-dihydroxy-2-butanone 4-phosphate => 6,7-Dimethyl-8-(1-D-ribityl)lumazine + 2 H2O + Phosphate | cytosol | 2.5.1.78 | NZ_CP059048_1_940 or (NZ_CP059048_1_938 and NZ_CP059048_1_940) | -
RBFSb: Riboflavin synthase | 2 6,7-Dimethyl-8-(1-D-ribityl)lumazine => 4-(1-D-Ribitylamino)-5-aminouracil + Riboflavin | cytosol | 2.5.1.9 | NZ_CP059048_1_938 and NZ_CP059048_1_940 | -
FLVR: Flavin reductase | H+ + NADPH + Riboflavin => NADP+ + Reduced riboflavin | cytosol | 1.5.1.41 | NZ_CP059048_1_486 | -
RBFK: Riboflavin kinase | ATP + Riboflavin => ADP + FMN + H+ | cytosol | 2.7.1.26 | NZ_CP059048_1_1028 | -
FMNAT: FMN adenylyltransferase | ATP + FMN + H+ => FAD + Diphosphate | cytosol | 2.7.7.2 | NZ_CP059048_1_1028 | -
FMNRx: FMN reductase | FMN + H+ + NADH => Reduced FMN + NAD+ | cytosol | 1.5.1.42 | NZ_CP059048_1_1711 | -
FMNRx2: FMN reductase | FMN + H+ + NADPH => Reduced FMN + NADP+ | cytosol | 1.5.1.39 | NZ_CP059048_1_486 | -
BTS3r: Biotin synthase | Dethiobiotin + 2 Sulfur <=> Biotin + Hydrogen sulfide | cytosol | 2.8.1.6 | - | -
DB4PS: 3,4-Dihydroxy-2-butanone-4-phosphate synthase | D-Ribulose 5-phosphate => 3,4-dihydroxy-2-butanone 4-phosphate + Formate + H+ | cytosol | 4.1.99.12 | NZ_CP059048_1_939 | -
DMPPS: 1-hydroxy-2-methyl-2-(E)-butenyl 4-diphosphate reductase (dmpp) | H+ + 1-hydroxy-2-methyl-2-(E)-butenyl 4-diphosphate + NADH => Dimethylallyl diphosphate + H2O + NAD+ | cytosol | 1.17.1.2 | NZ_CP059048_1_752 | -
DMATT: Dimethylallyltranstransferase | Dimethylallyl diphosphate + Isopentenyl diphosphate => Geranyl diphosphate + Diphosphate | cytosol | 2.5.1.1 | NZ_CP059048_1_796 | -
GRTT: Geranyltranstransferase | Geranyl diphosphate + Isopentenyl diphosphate => Farnesyl diphosphate + Diphosphate | cytosol | 2.5.1.10 | NZ_CP059048_1_796 | -
OCTDPS: Octaprenyl pyrophosphate synthase | Farnesyl diphosphate + 5 Isopentenyl diphosphate => All-trans-Octaprenyl diphosphate + 5 Diphosphate | cytosol | 2.5.1.90 | - | -
DHNAOT: 1,4-dihydroxy-2-naphthoate octaprenyltransferase | 1,4-Dihydroxy-2-naphthoate + All-trans-Octaprenyl diphosphate => 2-Demethylmenaquinone 8 + CO2 + H+ + Diphosphate | cytosol | - | NZ_CP059048_1_141 | -
AMMQT8_2: S-adenosylmethione:2-demethylmenaquinone methyltransferase | 2-Demethylmenaquinone 8 + S-Adenosyl-L-methionine => S-Adenosyl-L-homocysteine + H+ + Menaquinone 8 | cytosol | - | NZ_CP059048_1_1205 | -
ASPO4: L-aspartate oxidase | L-Aspartate + Menaquinone 8 => H+ + Iminoaspartate + Menaquinol 8 | cytosol | - | - | -
QULNS: Quinolinate synthase | Dihydroxyacetone phosphate + Iminoaspartate => 2 H2O + Phosphate + Quinolinate | cytosol | 2.5.1.72 | - | -
NNDPR: Nicotinate-nucleotide diphosphorylase (carboxylating) | 2 H+ + 5-Phospho-alpha-D-ribose 1-diphosphate + Quinolinate => CO2 + Nicotinate D-ribonucleotide + Diphosphate | cytosol | 2.4.2.19 | - | -
IPDDI: Isopentenyl-diphosphate D-isomerase | Isopentenyl diphosphate <=> Dimethylallyl diphosphate | cytosol | 5.3.3.2 | NZ_CP059048_1_361 | -
FADRx: FAD reductase | FAD + H+ + NADH => FADH2 + NAD+ | cytosol | 1.5.1.45 | NZ_CP059048_1_1246 | -
FADRx2: FAD reductase | FAD + H+ + NADPH => FADH2 + NADP+ | cytosol | 1.5.1.45 | NZ_CP059048_1_486 | -
GTHOr: Glutathione oxidoreductase | Oxidized glutathione + H+ + NADPH <=> 2 Reduced glutathione + NADP+ | cytosol | 1.8.1.7 | NZ_CP059048_1_2102 or NZ_CP059048_1_782 | -
GTHRDHpp: Glutathione hydralase (periplasmic) | Reduced glutathione + H2O => Cys-Gly + L-Glutamate | periplasm | 3.4.19, 3.4.19.13 | - | -
GTPCI: GTP cyclohydrolase I | GTP + H2O => 2-Amino-4-hydroxy-6-(erythro-1,2,3-trihydroxypropyl)dihydropteridine triphosphate + Formate + H+ | cytosol | 3.5.4.16 | NZ_CP059048_1_1055 | -
DNTPPA: Dihydroneopterin triphosphate pyrophosphatase | 2-Amino-4-hydroxy-6-(erythro-1,2,3-trihydroxypropyl)dihydropteridine triphosphate + H2O => Dihydroneopterin monophosphate + H+ + Diphosphate | cytosol | 3.6.1.67 | NZ_CP059048_1_1831 or NZ_CP059048_1_440 | -
DNMPPA: Dihydroneopterin monophosphate dephosphorylase | Dihydroneopterin monophosphate + H2O => Dihydroneopterin + Phosphate | cytosol | 3.6.1.- | NZ_CP059048_1_1831 or NZ_CP059048_1_440 | -
GTPDPK: GTP diphosphokinase | ATP + GTP => AMP + Guanosine 3'-diphosphate 5'-triphosphate + H+ | cytosol | 2.7.6.5 | NZ_CP059048_1_320 or NZ_CP059048_1_69 | -
GDPTPDP: Guanosine 3'-diphosphate 5'-triphosphate 3'-diphosphatase | Guanosine 3'-diphosphate 5'-triphosphate + H2O => GTP + Diphosphate | cytosol | 3.1.7.2 | - | -
HETZK: Hydroxyethylthiazole kinase | 4-Methyl-5-(2-hydroxyethyl)-thiazole + ATP => 4-Methyl-5-(2-phosphoethyl)-thiazole + ADP + H+ | cytosol | 2.7.1.50 | NZ_CP059048_1_1246 | -
TMPPP: Thiamine-phosphate diphosphorylase | 2-Methyl-4-amino-5-hydroxymethylpyrimidine diphosphate + 4-Methyl-5-(2-phosphoethyl)-thiazole + H+ => Diphosphate + Thiamin monophosphate | cytosol | 2.5.1.3 | NZ_CP059048_1_1244 or NZ_CP059048_1_1245 | -
TMPK: Thiamine-phosphate kinase | ATP + Thiamin monophosphate => ADP + Thiamine diphosphate | cytosol | 2.7.4.16 | - | -
HMPK1: Hydroxymethylpyrimidine kinase (ATP) | 4-Amino-5-hydroxymethyl-2-methylpyrimidine + ATP => 4-Amino-2-methyl-5-phosphomethylpyrimidine + ADP + H+ | cytosol | 2.7.1.49 | NZ_CP059048_1_1245 or NZ_CP059048_1_391 | -
PMPK: Phosphomethylpyrimidine kinase | 4-Amino-2-methyl-5-phosphomethylpyrimidine + ATP => 2-Methyl-4-amino-5-hydroxymethylpyrimidine diphosphate + ADP | cytosol | 2.7.4.7 | NZ_CP059048_1_1245 or NZ_CP059048_1_391 | -
2MAHMP: 2-Methyl-4-amino-5-hydroxymethylpyrimidine diphosphatase | 2-Methyl-4-amino-5-hydroxymethylpyrimidine diphosphate + H2O => 4-Amino-2-methyl-5-phosphomethylpyrimidine + H+ + Phosphate | cytosol | - | NZ_CP059048_1_1675 or NZ_CP059048_1_839 | -
ICHORS: Isochorismate synthase | Chorismate <=> Isochorismate | cytosol | 5.4.4.2 | NZ_CP059048_1_654 | -
IPDPS: 1-hydroxy-2-methyl-2-(E)-butenyl 4-diphosphate reductase (ipdp) | H+ + 1-hydroxy-2-methyl-2-(E)-butenyl 4-diphosphate + NADH => H2O + Isopentenyl diphosphate + NAD+ | cytosol | 1.17.1.2 | NZ_CP059048_1_752 | -
MOHMT: 3-methyl-2-oxobutanoate hydroxymethyltransferase | 3-Methyl-2-oxobutanoate + H2O + 5,10-Methylenetetrahydrofolate => 2-Dehydropantoate + 5,6,7,8-Tetrahydrofolate | cytosol | 2.1.2.11 | - | -
DPR: 2-dehydropantoate 2-reductase | 2-Dehydropantoate + H+ + NADPH => NADP+ + (R)-Pantoate | cytosol | 1.1.1.169 | NZ_CP059048_1_1322 | -
PANTS: Pantothenate synthase | Beta-Alanine + ATP + (R)-Pantoate => AMP + H+ + (R)-Pantothenate + Diphosphate | cytosol | 6.3.2.1 | - | -
PNTK: Pantothenate kinase | ATP + (R)-Pantothenate => D-4'-Phosphopantothenate + ADP + H+ | cytosol | 2.7.1.33 | NZ_CP059048_1_1377 or NZ_CP059048_1_1678 | -
PPNCL2: Phosphopantothenate-cysteine ligase | D-4'-Phosphopantothenate + CTP + L-Cysteine => N-((R)-4-Phosphopantothenoyl)-L-cysteine + CMP + H+ + Diphosphate | cytosol | 6.3.2.5 | NZ_CP059048_1_450 or NZ_CP059048_1_451 | -
PPCDC: Phosphopantothenoylcysteine decarboxylase | N-((R)-4-Phosphopantothenoyl)-L-cysteine + H+ => CO2 + Pantetheine 4'-phosphate | cytosol | 4.1.1.36 | NZ_CP059048_1_450 or NZ_CP059048_1_451 | -
PTPATi: Pantetheine-phosphate adenylyltransferase | ATP + H+ + Pantetheine 4'-phosphate => Dephospho-CoA + Diphosphate | cytosol | 2.7.7.3 | NZ_CP059048_1_2202 | -
DPCOAK: Dephospho-CoA kinase | ATP + Dephospho-CoA => ADP + CoA + H+ | cytosol | 2.7.1.24 | NZ_CP059048_1_539 | -
NADDP: NAD diphosphatase | H2O + NAD+ => AMP + 2 H+ + NMN | cytosol | 3.6.1.9 | NZ_CP059048_1_373 or NZ_CP059048_1_985 | -
NMNAT: Nicotinamide-nucleotide adenylyltransferase | ATP + H+ + NMN => NAD+ + Diphosphate | cytosol | 2.7.7.18 | NZ_CP059048_1_2002 or NZ_CP059048_1_999 | -
NADK: NAD kinase | ATP + NAD+ => ADP + H+ + NADP+ | cytosol | 2.7.1.23 | NZ_CP059048_1_321 | -
NADS1: NAD synthase (nh3) | ATP + Deamino-NAD+ + Ammonium => AMP + H+ + NAD+ + Diphosphate | cytosol | 6.3.1.5 | NZ_CP059048_1_1003 | -
NNAM: Nicotinamidase | H2O + Nicotinamide => Nicotinate + Ammonium | cytosol | 3.5.1.19 | NZ_CP059048_1_2104 or NZ_CP059048_1_223 or NZ_CP059048_1_895 | -
OCTNLL: Octanoate non-lipoylated apo domain ligase | ATP + H+ + Octanoate (n-C8:0) => AMP + Octanoate (protein bound) + Diphosphate | cytosol | - | NZ_CP059048_1_40 | -
LIPOS: Lipoate synthase | [4Fe-4S] iron-sulfur cluster + 2 S-Adenosyl-L-methionine + H+ + NAD+ + Octanoate (protein bound) => [2Fe-2S] iron-sulfur cluster + 2 5'-Deoxyadenosine + 2 Fe2+ + Lipoate (protein bound) + 2 L-Methionine + NADH | cytosol | - | - | -
BTS5: Biotin synthase | [2Fe-2S] iron-sulfur cluster + S-Adenosyl-L-methionine + Dethiobiotin => [2Fe-1S] desulfurated iron-sulfur cluster + Biotin + 5'-Deoxyadenosine + H+ + L-Methionine | cytosol | - | - | -
I2FE2SR: ISC [2Fe-2S] regeneration | [2Fe-1S] desulfurated iron-sulfur cluster + IscS with bound sulfur + IscU scaffold protein => 4 H+ + IscS sulfur acceptor protein + IscU with bound [2Fe-2S] cluster | cytosol | - | NZ_CP059048_1_416 or (NZ_CP059048_1_1811 and NZ_CP059048_1_416) | -
ICYSDS: ISC Cysteine desulfuration | L-Cysteine + IscS sulfur acceptor protein => L-Alanine + IscS with bound sulfur | cytosol | - | NZ_CP059048_1_416 | -
ALATA_L2: Alanine transaminase | L-Alanine + Pyridoxal 5'-phosphate => Pyridoxamine 5'-phosphate + Pyruvate | cytosol | - | NZ_CP059048_1_479 | -
HYPOE: Hypothetical enyme | H2O + Pyridoxamine 5'-phosphate => Phosphate + Pyridoxamine | cytosol | 3.1.3.74 | NZ_CP059048_1_1043 | -
PYDAMK: Pyridoxamine kinase | ATP + Pyridoxamine => ADP + H+ + Pyridoxamine 5'-phosphate | cytosol | 2.7.1.35 | - | -
PYAM5PO: Pyridoxamine 5'-phosphate oxidase | H2O + O2 + Pyridoxamine 5'-phosphate => Hydrogen peroxide + Ammonium + Pyridoxal 5'-phosphate | cytosol | 1.4.3.5 | - | -
ALATA_D2: D-alanine transaminase | D-Alanine + Pyridoxal 5'-phosphate => Pyridoxamine 5'-phosphate + Pyruvate | cytosol | - | NZ_CP059048_1_479 | -
PYDXPP: Pyridoxal 5-phosphate phosphatase | H2O + Pyridoxal 5'-phosphate => Phosphate + Pyridoxal | cytosol | 3.1.3.74 | NZ_CP059048_1_1043 or NZ_CP059048_1_1675 or NZ_CP059048_1_659 or NZ_CP059048_1_839 or NZ_CP059048_1_976 | -
PYDXK: Pyridoxal kinase | ATP + Pyridoxal => ADP + H+ + Pyridoxal 5'-phosphate | cytosol | 2.7.1.35 | - | -
I2FE2SS2: ISC [2Fe-2S] Synthesis II | FADH2 + 2 Fe2+ + 2 IscS with bound sulfur + IscU with bound [2Fe-2S] cluster => FAD + 6 H+ + 2 IscS sulfur acceptor protein + IscU with two bound [2Fe-2S] clusters | cytosol | - | NZ_CP059048_1_416 or (NZ_CP059048_1_1811 and NZ_CP059048_1_416) | -
I4FE4SR: ISC [4Fe-4S] Reduction | FADH2 + 2 H+ + IscU with two bound [2Fe-2S] clusters => FAD + IscU with bound [4Fe-4S] cluster | cytosol | - | NZ_CP059048_1_1811 or NZ_CP059048_1_416 | -
I4FE4ST: ISC [4Fe-4S] Transfer | 4 H+ + IscU with bound [4Fe-4S] cluster => [4Fe-4S] iron-sulfur cluster + IscU scaffold protein | cytosol | - | NZ_CP059048_1_1811 or NZ_CP059048_1_416 | -
I2FE2ST: ISC [2Fe-2S] Transfer | 4 H+ + IscU with bound [2Fe-2S] cluster => [2Fe-2S] iron-sulfur cluster + IscU scaffold protein | cytosol | - | NZ_CP059048_1_1811 or NZ_CP059048_1_416 | -
S2FE2SR: SUF [2Fe-2S] regeneration | [2Fe-1S] desulfurated iron-sulfur cluster + ATP + H2O + SufBCD scaffold complex + SufSE with bound sulfur => ADP + 5 H+ + Phosphate + SufBCD with bound [2Fe-2S] cluster + SufSE sulfur acceptor complex | cytosol | - | NZ_CP059048_1_1815 or (NZ_CP059048_1_1810 and NZ_CP059048_1_1815) or (NZ_CP059048_1_1813 and NZ_CP059048_1_1815) or (NZ_CP059048_1_1810 and NZ_CP059048_1_1813 and NZ_CP059048_1_1815) | -
S2FE2SS2: SUF [2Fe-2S] Synthesis II | ATP + FADH2 + 2 Fe2+ + H2O + SufBCD with bound [2Fe-2S] cluster + 2 SufSE with bound sulfur => ADP + FAD + 7 H+ + Phosphate + SufBCD with two bound [2Fe-2S] clusters + 2 SufSE sulfur acceptor complex | cytosol | - | NZ_CP059048_1_1815 or (NZ_CP059048_1_1810 and NZ_CP059048_1_1815) or (NZ_CP059048_1_1813 and NZ_CP059048_1_1815) or (NZ_CP059048_1_1810 and NZ_CP059048_1_1813 and NZ_CP059048_1_1815) | -
S4FE4SR: SUF [4Fe-4S] Reduction | FADH2 + 2 H+ + SufBCD with two bound [2Fe-2S] clusters => FAD + SufBCD with bound [4Fe-4S] cluster | cytosol | - | NZ_CP059048_1_1815 or (NZ_CP059048_1_1810 and NZ_CP059048_1_1815) | -
S4FE4ST: SUF [4Fe-4S] Transfer | 4 H+ + SufBCD with bound [4Fe-4S] cluster => [4Fe-4S] iron-sulfur cluster + SufBCD scaffold complex | cytosol | - | NZ_CP059048_1_1810 and NZ_CP059048_1_1815 | -
SCYSDS: SUF Cysteine desulfuration | L-Cysteine + SufSE sulfur acceptor complex => L-Alanine + SufSE with bound sulfur | cytosol | - | NZ_CP059048_1_1813 | -
S2FE2ST: SUF [2Fe-2S] Transfer | 4 H+ + SufBCD with bound [2Fe-2S] cluster => [2Fe-2S] iron-sulfur cluster + SufBCD scaffold complex | cytosol | - | NZ_CP059048_1_1810 and NZ_CP059048_1_1815 | -
5DOAN: 5'-deoxyadenosine nuclosidase | 5'-Deoxyadenosine + H2O => 5'-deoxyribose + Adenine | cytosol | - | NZ_CP059048_1_1908 | -
RNMK: Ribosylnicotinamide kinase | ATP + N Ribosylnicotinamide C11H15N2O5 => ADP + H+ + NMN | cytosol | 2.7.1.22 | NZ_CP059048_1_1098 or NZ_CP059048_1_2002 | -
SUCBZS: O-succinylbenzoate-CoA synthase | 2-Succinyl-6-hydroxy-2,4-cyclohexadiene-1-carboxylate => H2O + O-Succinylbenzoate | cytosol | 4.2.1.113 | NZ_CP059048_1_649 | -
SUCBZL: O-succinylbenzoate-CoA ligase | ATP + CoA + O-Succinylbenzoate => AMP + Diphosphate + O-Succinylbenzoyl-CoA | cytosol | 6.2.1.26 | NZ_CP059048_1_650 | -
NPHS: Naphthoate synthase | O-Succinylbenzoyl-CoA => CoA + 1,4-Dihydroxy-2-naphthoate | cytosol | 4.1.3.36 | NZ_CP059048_1_651 | -
ASPO3: L-aspartate oxidase | L-Aspartate + Ubiquinone-8 => H+ + Iminoaspartate + Ubiquinol-8 | cytosol | - | - | -
PDXPP: Pyridoxine 5-phosphate phosphatase | H2O + Pyridoxine 5'-phosphate => Phosphate + Pyridoxine | cytosol | 3.1.3.74 | NZ_CP059048_1_1043 or NZ_CP059048_1_659 | -
PYDXNK: Pyridoxine kinase | ATP + Pyridoxine => ADP + H+ + Pyridoxine 5'-phosphate | cytosol | 2.7.1.35 | - | -

Genes: NZ_CP059048_1_1675, NZ_CP059048_1_839, NZ_CP059048_1_2146, NZ_CP059048_1_1908, NZ_CP059048_1_779, NZ_CP059048_1_527, NZ_CP059048_1_1313, NZ_CP059048_1_1312, NZ_CP059048_1_479, NZ_CP059048_1_1205, NZ_CP059048_1_937, NZ_CP059048_1_1039, NZ_CP059048_1_939, NZ_CP059048_1_1050, NZ_CP059048_1_1973, NZ_CP059048_1_1056, NZ_CP059048_1_1058, NZ_CP059048_1_141, NZ_CP059048_1_796, NZ_CP059048_1_752, NZ_CP059048_1_1831, NZ_CP059048_1_440, NZ_CP059048_1_539, NZ_CP059048_1_1322, NZ_CP059048_1_1414, NZ_CP059048_1_1692, NZ_CP059048_1_1246, NZ_CP059048_1_486, NZ_CP059048_1_1508, NZ_CP059048_1_1028, NZ_CP059048_1_1711, NZ_CP059048_1_2103, NZ_CP059048_1_2102, NZ_CP059048_1_782, NZ_CP059048_1_1055, NZ_CP059048_1_320, NZ_CP059048_1_69, NZ_CP059048_1_1245, NZ_CP059048_1_391, NZ_CP059048_1_1043, NZ_CP059048_1_416, NZ_CP059048_1_1811, NZ_CP059048_1_654, NZ_CP059048_1_361, NZ_CP059048_1_373, NZ_CP059048_1_985, NZ_CP059048_1_321, NZ_CP059048_1_1003, NZ_CP059048_1_2002, NZ_CP059048_1_999, NZ_CP059048_1_2104, NZ_CP059048_1_223, NZ_CP059048_1_895, NZ_CP059048_1_651, NZ_CP059048_1_40, NZ_CP059048_1_481, NZ_CP059048_1_659, NZ_CP059048_1_1377, NZ_CP059048_1_1678, NZ_CP059048_1_450, NZ_CP059048_1_451, NZ_CP059048_1_476, NZ_CP059048_1_2202, NZ_CP059048_1_976, NZ_CP059048_1_940, NZ_CP059048_1_938, NZ_CP059048_1_1098, NZ_CP059048_1_1815, NZ_CP059048_1_1810, NZ_CP059048_1_1813, NZ_CP059048_1_650, NZ_CP059048_1_649, NZ_CP059048_1_1244